Tryptophan metabolism in Cellulophaga baltica 18
Subsystem of KBase model GCF_000468615.2, a genome-scale metabolic model of Cellulophaga baltica 18. It holds 7 reactions and 5 genes.
The model file names no subsystems; reactions are grouped by the subsystem or pathway that their identifiers have in BiGG, VMH, KEGG or MetaCyc, so a group may be only a fragment of its pathway.

1. L-Kynurenine,NADPH:oxygen oxidoreductase (3-hydroxylating) (rxn01438_c0), EC 1.14.13.9
   NADPH + O2 + H+ + L-Kynurenine → H2O + NADP + 3-Hydroxy-L-kynurenine  (cytosol)
   Genes: M666_RS08815

2. 3-Hydroxy-L-kynurenine hydrolase (rxn01930_c0), EC 3.7.1.3
   H2O + 3-Hydroxy-L-kynurenine → L-Alanine + H+ + 3-Hydroxyanthranilate  (cytosol)
   Genes: kynU

3. 3-Hydroxyanthranilate:oxygen 3,4-oxidoreductase (decyclizing) (rxn01927_c0), EC 1.13.11.6
   O2 + 3-Hydroxyanthranilate → H+ + 2-Amino-3-carboxymuconate semialdehyde  (cytosol)
   Genes: M666_RS03885

4. rxn02989 (rxn02989_c0)
   2-Amino-3-carboxymuconate semialdehyde → H2O + Quinolinate  (cytosol)
   Genes: M666_RS03885

5. L-Tryptophan decarboxy-lyase (rxn00484_c0), EC 4.1.1.105, 4.1.1.28
   L-Tryptophan + H+ → CO2 + Tryptamine  (cytosol)
   Genes: M666_RS10355

6. 3-(indol-3-yl)pyruvate carboxy-lyase [(2-indol-3-yl)acetaldehyde-forming] (rxn01450_c0), EC 4.1.1.43, 4.1.1.74
   H+ + Indolepyruvate → CO2 + Indoleacetaldehyde  (cytosol)
   Genes: M666_RS10355

7. L-tryptophan:oxygen 2,3-oxidoreductase (decyclizing) (rxn00478_c0), EC 1.13.11.11, 1.13.11.52
   O2 + L-Tryptophan → N-Formylkynurenine  (cytosol)
   Genes: M666_RS03715